Cysteine Metabolism in an organism or community that the file does not name
Subsystem of iJO1366 (lgerlin/xfas-metabolic-model), a genome-scale metabolic model of an organism or community that the file does not name. It holds 12 reactions.
The model file names no subsystems; reactions are grouped by the subsystem or pathway that their identifiers have in BiGG, VMH, KEGG or MetaCyc, so a group may be only a fragment of its pathway.

1. D-cysteine desulfhydrase, EC 4.4.1.15
   H2O + D-Cysteine → Pyruvate + Hydrogen sulfide + Ammonium  (cytoplasm)

2. cysteine synthase, EC 2.5.1.47, 2.5.1.65
   O-Acetyl-L-serine + Hydrogen sulfide → L-Cysteine + H+ + Acetate  (cytoplasm)

3. Cysteine Desulfhydrase, EC 4.4.1.1, 4.4.1.28, 4.4.1.8
   H2O + L-Cysteine → Pyruvate + Hydrogen sulfide + Ammonium  (cytoplasm)

4. 3-mercaptopyruvate sulfurtransferase, EC 2.8.1.2
   Hydrogen cyanide + Mercaptopyruvate → H+ + Pyruvate + Thiocyanate  (cytoplasm)

5. L-cysteine sulfinic acid desulfurase, EC 4.1.1.12, 4.4.1.1
   3-Sulfino-L-alanine + 2 H+ → sulfur dioxide + L-Alanine  (cytoplasm)

6. alanyl aminopeptidase (cys-gly), EC 3.4.11.1, 3.4.11.2, 3.4.11.23
   H2O + Cys-Gly → Glycine + L-Cysteine  (cytoplasm)

7. Sulfate adenyltransferase, EC 2.7.7.4
   H2O + GTP + ATP + Sulfate → Adenosine 5'-phosphosulfate + Diphosphate + GDP + Phosphate  (cytoplasm)

8. adenylyl-sulfate kinase, EC 2.7.1.25
   Adenosine 5'-phosphosulfate + ATP → H+ + ADP + 3'-Phosphoadenylyl sulfate  (cytoplasm)

9. phosphoadenylyl-sulfate reductase (thioredoxin), EC 1.8.4.8
   Reduced thioredoxin + 3'-Phosphoadenylyl sulfate → 2 H+ + Oxidized thioredoxin + Adenosine 3',5'-bisphosphate + Sulfite  (cytoplasm)

10. 3',5'-bisphosphate nucleotidase, EC 3.1.3.7, 3.1.3.97
   Adenosine 3',5'-bisphosphate + H2O → AMP + Phosphate  (cytoplasm)

11. phosphoadenylyl-sulfate reductase (glutaredoxin), EC 1.8.4.8
   glutaredoxin (reduced) + 3'-Phosphoadenylyl sulfate → 2 H+ + Adenosine 3',5'-bisphosphate + Sulfite + glutaredoxin (oxidized)  (cytoplasm)

12. serine O-acetyltransferase, EC 2.3.1.30
   L-Serine + Acetyl-CoA ⇌ CoA + O-Acetyl-L-serine  (cytoplasm)